Reactions with no subsystem in an organism or community that the file does not name (part 6 of 16)
Subsystem of gmx (ericamanga/SoybeanSeedModel), a genome-scale metabolic model of an organism or community that the file does not name. It holds 2668 reactions and 6126 genes.

830. RXN-1106 (RXN_1106_c)
   H+ + NADPH + feruloyl-CoA => NADP+ + CoA + coniferaldehyde  (cytosol)
   Genes: GLYMA.08G216200

831. RXN-1142 (RXN_1142_c)
   H+ + NADPH + oxygen + coniferaldehyde => NADP+ + H2O + 5-hydroxy-coniferaldehyde  (cytosol)
   Genes: GLYMA.09G186500 or GLYMA.16G131200 or GLYMA.11G074100 or GLYMA.19G018300 or GLYMA.08G140400 or GLYMA.09G186200 or GLYMA.09G186300 or GLYMA.05G233200 or GLYMA.01G169200 or GLYMA.16G089100

832. RXN-1143 (RXN_1143_c)
   S-adenosyl-L-methionine + 5-hydroxy-coniferaldehyde => H+ + S-adenosyl-L-homocysteine + sinapaldehyde  (cytosol)

833. RXN-1125 (RXN_1125_c)
   H+ + NADPH + sinapaldehyde => NADP+ + SINAPYL-ALCOHOL_c  (cytosol)

834. RXN-90 (RXN_90_c)
   UDP-alpha;-D-glucose + SINAPYL-ALCOHOL_c => H+ + UDP + syringin  (cytosol)

835. RXN-92 (RXN_92_c)
   UDP-alpha;-D-glucose + sinapaldehyde => H+ + UDP + sinapaldehyde glucoside  (cytosol)
   Genes: GLYMA.01G177900 or GLYMA.11G064400

836. RXN-11654 (RXN_11654_c)
   H+ + NADPH + coniferaldehyde => NADP+ + CONIFERYL-ALCOHOL_c  (cytosol)
   Genes: GLYMA.20G128600 or GLYMA.08G145900 or GLYMA.05G187700 or GLYMA.10G262400 or GLYMA.14G221200 or GLYMA.17G260100

837. 2.4.1.111-RXN (2_4_1_111_RXN_c)
   CONIFERYL-ALCOHOL_c + UDP-alpha;-D-glucose => H+ + UDP + coniferin  (cytosol)
   Genes: GLYMA.07G254900 or GLYMA.02G105100 or GLYMA.02G104900 or GLYMA.02G104700 or GLYMA.02G105300 or GLYMA.11G000500 or GLYMA.02G104800

838. CONIFERIN-BETA-GLUCOSIDASE-RXN (CONIFERIN_BETA_GLUCOSIDASE_RXN_c)
   H2O + coniferin => beta;-D-glucose + CONIFERYL-ALCOHOL_c  (cytosol)
   Genes: GLYMA.13G278600 or GLYMA.15G106000 or GLYMA.13G278700

839. RXN-1144 (RXN_1144_c)
   H+ + NADPH + oxygen + CONIFERYL-ALCOHOL_c => NADP+ + H2O + 5-hydroxy-coniferyl-alcohol  (cytosol)
   Genes: GLYMA.01G169200 or GLYMA.16G089100

840. coniferyl alcohol acetyltransferase (RXN_9244_c)
   acetyl-CoA + CONIFERYL-ALCOHOL_c => CoA + coniferyl acetate  (cytosol)
   Genes: GLYMA.14G031100 or GLYMA.08G306300 or GLYMA.02G185100 or GLYMA.02G283500 or GLYMA.08G306500 or GLYMA.18G111800 or GLYMA.10G102500

841. eugenol synthase (RXN_9245_c)
   NADPH + coniferyl acetate => NADP+ + Acetate + eugenol  (cytosol)
   Genes: GLYMA.01G172900 or GLYMA.04G012300 or GLYMA.11G070200 or GLYMA.11G070400 or GLYMA.06G030900 or GLYMA.11G070300 or GLYMA.06G317000 or GLYMA.06G012100 or GLYMA.08G306400 or GLYMA.01G172700 or GLYMA.01G172800 or GLYMA.04G131200 or GLYMA.04G131100

842. RXN-6741 (RXN_6741_c)
   S-adenosyl-L-methionine + eugenol => H+ + S-adenosyl-L-homocysteine + methyleugenol  (cytosol)
   Genes: GLYMA.07G048800

843. RXN-9246 (RXN_9246_c)
   NADPH + coniferyl acetate => NADP+ + isoeugenol + Acetate  (cytosol)

844. RXN-91 (RXN_91_c)
   UDP-alpha;-D-glucose + coniferaldehyde => H+ + UDP + coniferaldehyde glucoside  (cytosol)
   Genes: GLYMA.01G177900 or GLYMA.11G064400

845. RXN-11259 (RXN_11259_c)
   spermidine + 3 feruloyl-CoA => 3 H+ + 3 CoA + triferuloyl spermidine  (cytosol)
   Genes: GLYMA.04G040500 or GLYMA.17G061000 or GLYMA.04G058100 or GLYMA.04G039900 or GLYMA.06G041300 or GLYMA.04G040300 or GLYMA.17G061100 or GLYMA.04G040400 or GLYMA.16G039500

846. TYRAMINE-N-FERULOYLTRANSFERASE-RXN (TYRAMINE_N_FERULOYLTRANSFERASE_RXN_c)
   feruloyl-CoA + tyramine => H+ + CoA + N-feruloyltyramine  (cytosol)

847. 3-demethylubiquinone-8 3-O-methyltransferase (DHHB_METHYLTRANSFER_RXN_c)
   S-adenosyl-L-methionine + 3-demethylubiquinol-8 => H+ + S-adenosyl-L-homocysteine + ubiquinol-8  (cytosol)

848. GUANIDINOACETATE-N-METHYLTRANSFERASE-RXN (GUANIDINOACETATE_N_METHYLTRANSFERASE_RXN_c)
   S-adenosyl-L-methionine + guanidinoacetate => H+ + S-adenosyl-L-homocysteine + creatine  (cytosol)
   Genes: GLYMA.06G045000 or GLYMA.04G044500

849. HEMN-RXN (HEMN_RXN_c)
   2 S-adenosyl-L-methionine + coproporphyrinogen III => 2 CO2 + 2 L-Methionine + ProtoporphyrinogenIX + 2 5'-deoxyadenosine  (cytosol)
   Genes: GLYMA.06G173100 or GLYMA.04G192800

850. LICODIONE-2-O-METHYLTRANSFERASE-RXN (LICODIONE_2_O_METHYLTRANSFERASE_RXN_c)
   licodione + S-adenosyl-L-methionine => H+ + S-adenosyl-L-homocysteine + 2'-O-methyllicodione  (cytosol)
   Genes: GLYMA.09G281900 or GLYMA.20G176100 or GLYMA.20G003500 or GLYMA.11G150800 or GLYMA.18G263700 or GLYMA.09G281800 or GLYMA.10G215700 or GLYMA.20G003600 or GLYMA.20G003700

851. NICOTINATE-N-METHYLTRANSFERASE-RXN (NICOTINATE_N_METHYLTRANSFERASE_RXN_c)
   S-adenosyl-L-methionine + nicotinate => S-adenosyl-L-homocysteine + methylnicotinate  (cytosol)

852. PYRIMSYN1-RXN (PYRIMSYN1_RXN_c)
   S-adenosyl-L-methionine + 5-amino-1-(5-phospho-beta;-D-ribosyl)imidazole => 3 H+ + Formate + L-Methionine + 5'-deoxyadenosine + 4-amino-2-methyl-5-phosphomethylpyrimidine + carbon monoxide  (cytosol)
   Genes: GLYMA.11G176200 or GLYMA.18G065700

853. PYRIMSYN3-RXN (PYRIMSYN3_RXN_c)
   ATP + 4-amino-2-methyl-5-phosphomethylpyrimidine => ADP + 4-amino-2-methyl-5-diphosphomethylpyrimidine  (cytosol)
   Genes: GLYMA.12G169900 or GLYMA.08G188200

854. THI-P-SYN-RXN (THI_P_SYN_RXN_c)
   H+ + 4-amino-2-methyl-5-diphosphomethylpyrimidine + 4-methyl-5-(2-phosphonooxyethyl)thiazole => diphosphate + thiamin phosphate  (cytosol)
   Genes: GLYMA.12G169900 or GLYMA.08G188200 or GLYMA.15G161100 or GLYMA.07G221200 or GLYMA.20G019500

855. acid phosphatase (RXNQT_4191_c)
   H2O + thiamin phosphate => phosphate + thiamin  (cytosol)

856. THIAMIN-PYROPHOSPHOKINASE-RXN (THIAMIN_PYROPHOSPHOKINASE_RXN_c)
   ATP + thiamin => H+ + AMP + THIAMINE-PYROPHOSPHATE_c  (cytosol)
   Genes: GLYMA.18G076000 or GLYMA.19G210300 or GLYMA.09G187600 or GLYMA.03G213500

857. thiamin triphosphate synthase (RXN0_7041_c)
   H+ + phosphate + THIAMINE-PYROPHOSPHATE_c => H2O + thiamin triphosphate  (cytosol)
   Genes: GLYMA.02G184000

858. THIAMINASE-RXN (THIAMINASE_RXN_c)
   H2O + thiamin => H+ + hydroxymethylpyrimidine + 4-methyl-5-(beta;-hydroxyethyl)thiazole  (cytosol)
   Genes: GLYMA.20G226700 or GLYMA.10G164300

859. OHMETPYRKIN-RXN (OHMETPYRKIN_RXN_c)
   ATP + hydroxymethylpyrimidine => H+ + ADP + 4-amino-2-methyl-5-phosphomethylpyrimidine  (cytosol)
   Genes: GLYMA.12G169900 or GLYMA.08G188200

860. THIAZOLSYN3-RXN (THIAZOLSYN3_RXN_c)
   ATP + 4-methyl-5-(beta;-hydroxyethyl)thiazole => H+ + ADP + 4-methyl-5-(2-phosphonooxyethyl)thiazole  (cytosol)
   Genes: GLYMA.10G127400

861. THI-P-KIN-RXN (THI_P_KIN_RXN_c)
   ATP + thiamin phosphate => ADP + THIAMINE-PYROPHOSPHATE_c  (cytosol)

862. RXN-1104 (RXN_1104_c)
   S-adenosyl-L-methionine + trans-caffeate => H+ + S-adenosyl-L-homocysteine + ferulate  (cytosol)
   Genes: GLYMA.04G227800 or GLYMA.06G137200 or GLYMA.19G260700 or GLYMA.06G137100 or GLYMA.04G227700 or GLYMA.17G156500 or GLYMA.07G048700 or GLYMA.14G005000 or GLYMA.06G137300 or GLYMA.07G127700 or GLYMA.01G004200 or GLYMA.05G223300 or GLYMA.08G030500 or GLYMA.05G223400 or GLYMA.08G030400

863. 6.2.1.34-RXN (6_2_1_34_RXN_c)
   CoA + ATP + ferulate => feruloyl-CoA + diphosphate + AMP  (cytosol)
   Genes: GLYMA.17G064500 or GLYMA.01G232400 or GLYMA.13G372000 or GLYMA.17G064400 or GLYMA.11G010500 or GLYMA.17G064600 or GLYMA.11G091600 or GLYMA.15G001700

864. RXN-1121 (RXN_1121_c)
   H+ + NADPH + oxygen + ferulate => NADP+ + H2O + 5-hydroxyferulate  (cytosol)
   Genes: GLYMA.01G169200 or GLYMA.16G089100

865. RXN-3422 (RXN_3422_c)
   S-adenosyl-L-methionine + 5-hydroxyferulate => H+ + S-adenosyl-L-homocysteine + sinapate  (cytosol)

866. SINAPATE-1-GLUCOSYLTRANSFERASE-RXN (SINAPATE_1_GLUCOSYLTRANSFERASE_RXN_c)
   UDP-alpha;-D-glucose + sinapate => 1-O-sinapoyl-beta;-D-glucose + UDP  (cytosol)
   Genes: GLYMA.05G055300

867. 2.3.1.103-RXN (2_3_1_103_RXN_c)
   2 1-O-sinapoyl-beta;-D-glucose => beta;-D-glucose + 1,2-di-O-sinapoyl-beta;-D-glucose  (cytosol)
   Genes: GLYMA.13G075100

868. cyanidin 3-O-(6-O-glucosyl-2-O-xylosylgalactoside) 6'''-O-sinapoyltransferase (RXN_15322_c)
   1-O-sinapoyl-beta;-D-glucose + cyanidin 3-O-(6-O-beta;-D-glucosyl-2-O-beta;-D-xylosyl-beta;-D-galactoside) => H+ + beta;-D-glucose + cyanidin O-O-[6-O-(6-O-sinapoyl-beta;-D-glucosyl)-2-O-beta;-D-xylosyl-beta;-D-galactoside]  (cytosol)

869. cyanidin 3-O-[2"-O-(2"'-O-(sinapoyl) xylosyl) 6"-O-(p-coumaroyl) glucoside] 5-O-[6""-O-(malonyl) glucoside] sinapoyltransferase (RXN_15332_c)
   1-O-sinapoyl-beta;-D-glucose + cyanidin 3-O-[2"-O-(xylosyl)-6"-O-(p-coumaroyl) glucoside] 5-O-malonylglucoside => beta;-D-glucose + cyanidin 3-O-[2"-O-(2"'-O-(sinapoyl) xylosyl) 6"-O-(p-coumaroyl) glucoside] 5-O-[6""-O-(malonyl) glucoside  (cytosol)

870. cyanidin 3-O-[2"-O-(2"'-O-(sinapoyl) xylosyl) 6"-O-(p-O-(glucosyl)-p-coumaroyl) glucoside] 5-O-[6""-O-(malonyl) glucoside] acylglucose glucosyltransferase (RXN_15333_c)
   1-O-sinapoyl-beta;-D-glucose + cyanidin 3-O-[2"-O-(2"'-O-(sinapoyl) xylosyl) 6"-O-(p-coumaroyl) glucoside] 5-O-[6""-O-(malonyl) glucoside => H+ + sinapate + cyanidin 3-O-[2"-O-(2"'-O-(sinapoyl) xylosyl) 6"-O-(p-O-(glucosyl)-p-coumaroyl) glucoside] 5-O-[6""-O-(malonyl) glucoside  (cytosol)

871. RXN-11061 (RXN_11061_c)
   S-adenosyl-L-methionine + L-selenocysteine => H+ + S-adenosyl-L-homocysteine + Se-methyl-L-selenocysteine  (cytosol)
   Genes: GLYMA.03G156500 or GLYMA.08G261200 or GLYMA.19G158800 or GLYMA.20G148700

872. RXN-11062 (RXN_11062_c)
   S-adenosyl-L-methionine + seleno-L-methionine => S-adenosyl-L-homocysteine + Se-methyl-Se-L-methionine  (cytosol)
   Genes: GLYMA.08G261200 or GLYMA.16G000200 or GLYMA.12G163700

873. RXN-11241 (RXN_11241_c)
   S-adenosyl-L-methionine + iodide => S-adenosyl-L-homocysteine + methyl iodide  (cytosol)
   Genes: GLYMA.20G049100

874. RXN-11261 (RXN_11261_c)
   3 S-adenosyl-L-methionine + tricaffeoyl spermidine => 3 H+ + 3 S-adenosyl-L-homocysteine + triferuloyl spermidine  (cytosol)

875. RXN-11263 (RXN_11263_c)
   S-adenosyl-L-methionine + trihydroxyferuloyl spermidine => H+ + S-adenosyl-L-homocysteine + dihydroxyferuloyl-sinapoyl spermidine  (cytosol)

876. RXN-11268 (RXN_11268_c)
   S-adenosyl-L-methionine + bromide => S-adenosyl-L-homocysteine + methyl bromide  (cytosol)

877. RXN-13403 (RXN_13403_c)
   2 S-adenosyl-L-methionine + uroporphyrinogen-III => H+ + 2 S-adenosyl-L-homocysteine + precorrin-2  (cytosol)
   Genes: GLYMA.15G270200 or GLYMA.08G150800

878. DIMETHUROPORDEHYDROG-RXN (DIMETHUROPORDEHYDROG_RXN_c)
   NAD + precorrin-2 => 2 H+ + NADH + sirohydrochlorin  (cytosol)

879. RXN-13405 (RXN_13405_c)
   2 S-adenosyl-L-methionine + sarcosine => 2 H+ + 2 S-adenosyl-L-homocysteine + glycine betaine  (cytosol)
   Genes: GLYMA.04G100700 or GLYMA.20G026000 or GLYMA.17G152700 or GLYMA.06G102500 or GLYMA.02G189600 or GLYMA.05G070000 or GLYMA.07G226100 or GLYMA.14G174500 or GLYMA.02G115600 or GLYMA.13G089700 or GLYMA.01G057500

880. RXN-14453 (RXN_14453_c)
   S-adenosyl-L-methionine + anthranilate => S-adenosyl-L-homocysteine + O-methyl anthranilate  (cytosol)
   Genes: GLYMA.06G010800

881. laudanine nethyltransferase (RXN_14834_c)
   S-adenosyl-L-methionine + (S)-laudanine => H+ + S-adenosyl-L-homocysteine + laudanosine  (cytosol)

882. RXN-14917 (RXN_14917_c)
   S-adenosyl-L-methionine + 2-methyl-6-geranylgeranyl-1,4-benzoquinol => H+ + S-adenosyl-L-homocysteine + 2,3-dimethyl-6-geranylgeranyl-1,4-benzoquinol  (cytosol)
   Genes: GLYMA.20G211500 or GLYMA.02G002000 or GLYMA.10G178600 or GLYMA.10G030600 or GLYMA.02G143700 or GLYMA.12G103300 or GLYMA.06G301100

883. RXN-14918 (RXN_14918_c)
   S-adenosyl-L-methionine + gamma;-tocotrienol => H+ + S-adenosyl-L-homocysteine + alpha;-tocotrienol  (cytosol)
   Genes: GLYMA.12G014200 or GLYMA.09G222800 or GLYMA.12G014300 or GLYMA.06G283500 or GLYMA.04G243900

884. RXN-14919 (RXN_14919_c)
   S-adenosyl-L-methionine + delta;-tocotrienol => H+ + S-adenosyl-L-homocysteine + beta;-tocotrienol  (cytosol)
   Genes: GLYMA.12G014200 or GLYMA.09G222800 or GLYMA.12G014300 or GLYMA.06G283500 or GLYMA.04G243900

885. ElmD (RXN_15402_c)
   S-adenosyl-L-methionine + 12-demethyl-elloramycin => H+ + S-adenosyl-L-homocysteine + elloramycin  (cytosol)
   Genes: GLYMA.06G032100 or GLYMA.19G211400 or GLYMA.04G032000

886. caffeoylglucose 3-methyltransferase (RXN_15537_c)
   S-adenosyl-L-methionine + 1-O-caffeoyl-beta;-D-glucose => H+ + S-adenosyl-L-homocysteine + 1-O-feruloyl-beta;-D-glucose  (cytosol)
   Genes: GLYMA.07G127700

887. cyanidin 3-O-(6-O-glucosyl-2-O-xylosylgalactoside) 6'''-O-feruloyltransferase (RXN_15323_c)
   cyanidin 3-O-(6-O-beta;-D-glucosyl-2-O-beta;-D-xylosyl-beta;-D-galactoside) + 1-O-feruloyl-beta;-D-glucose => H+ + beta;-D-glucose + cyanidin O-O-[6-O-(6-O-feruloyl-beta;-D-glucosyl)-2-O-beta;-D-xylosyl-beta;-D-galactoside]  (cytosol)

888. RXN-2542 (RXN_2542_c)
   S-adenosyl-L-methionine + 2-methyl-6-phytyl-1,4-benzoquinol => H+ + S-adenosyl-L-homocysteine + 2,3-dimethyl-6-phytyl-1,4-benzoquinol  (cytosol)
   Genes: GLYMA.12G103300 or GLYMA.06G301100 or GLYMA.02G002000 or GLYMA.10G178600 or GLYMA.10G030600 or GLYMA.20G211500 or GLYMA.02G143700

889. RXN-2543 (RXN_2543_c)
   gamma;-tocopherol <=> 2,3-dimethyl-6-phytyl-1,4-benzoquinol  (cytosol)
   Genes: GLYMA.04G082500 or GLYMA.06G084100 or GLYMA.04G082300

890. RXN-2562 (RXN_2562_c)
   S-adenosyl-L-methionine + delta;-tocopherol => H+ + S-adenosyl-L-homocysteine + beta;-tocopherol  (cytosol)
   Genes: GLYMA.06G283500 or GLYMA.04G243900 or GLYMA.12G014200 or GLYMA.09G222800 or GLYMA.12G014300

891. RXN-2762 (RXN_2762_c)
   S-adenosyl-L-methionine + 2-methyl-6-all-trans-nonaprenyl-1,4-benzoquinol => H+ + S-adenosyl-L-homocysteine + plastoquinol-9  (cytosol)
   Genes: GLYMA.12G103300 or GLYMA.06G301100 or GLYMA.02G002000 or GLYMA.10G178600 or GLYMA.10G030600 or GLYMA.20G211500 or GLYMA.02G143700

892. RXN-3481 (RXN_3481_c)
   S-adenosyl-L-methionine + daidzein => H+ + S-adenosyl-L-homocysteine + isoformononetin  (cytosol)
   Genes: GLYMA.08G246900 or GLYMA.10G176700 or GLYMA.18G269600 or GLYMA.18G267900 or GLYMA.08G248000 or GLYMA.08G247000 or GLYMA.20G213500 or GLYMA.18G267500 or GLYMA.10G176500 or GLYMA.10G176600 or GLYMA.20G213600

893. RXN-3501 (RXN_3501_c)
   S-adenosyl-L-methionine + isoliquiritigenin => H+ + S-adenosyl-L-homocysteine + 2'-O-methylisoliquiritigenin  (cytosol)
   Genes: GLYMA.09G281900 or GLYMA.20G176100 or GLYMA.20G003500 or GLYMA.11G150800 or GLYMA.18G263700 or GLYMA.09G281800 or GLYMA.10G215700 or GLYMA.20G003600 or GLYMA.20G003700

894. diadzein 4'-O-methyltransferase (RXN_3542_c)
   S-adenosyl-L-methionine + daidzein => H+ + S-adenosyl-L-homocysteine + formononetin  (cytosol)

895. ISOFLAVONE-2-HYDROXYLASE-RXN (ISOFLAVONE_2_HYDROXYLASE_RXN_c)
   H+ + NADPH + oxygen + formononetin => NADP+ + H2O + 2-hydroxyformononetin  (cytosol)
   Genes: GLYMA.02G067900 or GLYMA.08G089500

896. RXN-3562 (RXN_3562_c)
   H+ + NADPH + 2-hydroxyformononetin => NADP+ + (3R)-vestitone  (cytosol)
   Genes: GLYMA.01G172600 or GLYMA.01G211800 or GLYMA.11G070600 or GLYMA.20G027800 or GLYMA.11G070500 or GLYMA.01G172900 or GLYMA.01G101300 or GLYMA.11G116900 or GLYMA.12G042700 or GLYMA.11G095400

897. RXN-3601 (RXN_3601_c)
   H+ + NADPH + (3R)-vestitone => NADP+ + 4'-methoxyisoflavan-2',4,7-triol  (cytosol)
   Genes: GLYMA.09G269400 or GLYMA.12G238200 or GLYMA.09G269600 or GLYMA.13G203900 or GLYMA.18G220600 or GLYMA.09G269500 or GLYMA.12G237900 or GLYMA.12G238100 or GLYMA.18G220500 or GLYMA.13G203800

898. medicarpin synthase (RXN_3602_c)
   4'-methoxyisoflavan-2',4,7-triol => H2O + (-)-medicarpin  (cytosol)

899. RXN-4201 (RXN_4201_c)
   UDP-alpha;-D-glucose + (-)-medicarpin => H+ + UDP + (-)-medicarpin-3-O-glucoside  (cytosol)

900. RXN-4204 (RXN_4204_c)
   malonyl-CoA + (-)-medicarpin-3-O-glucoside => CoA + (-)-medicarpin-3-O-glucoside-6''-malonate  (cytosol)

901. RXN-4206 (RXN_4206_c)
   H2O + (-)-medicarpin-3-O-glucoside-6''-malonate => H+ + malonate + (-)-medicarpin-3-O-glucoside  (cytosol)

902. RXN-4207 (RXN_4207_c)
   H2O + (-)-medicarpin-3-O-glucoside => beta;-D-glucose + (-)-medicarpin  (cytosol)

903. Isoflavone 3'-hydroxylase (RXN_3762_c)
   H+ + NADPH + oxygen + formononetin => NADP+ + H2O + calycosin  (cytosol)
   Genes: GLYMA.16G149200 or GLYMA.15G156300 or GLYMA.16G149400

904. RXN-3763 (RXN_3763_c)
   H+ + NADPH + oxygen + calycosin => NADP+ + 2 H2O + pseudobaptigenin  (cytosol)

905. RXN-3765 (RXN_3765_c)
   H+ + NADPH + oxygen + pseudobaptigenin => NADP+ + H2O + 2'-hydroxypseudobaptigenin  (cytosol)
   Genes: GLYMA.08G089400 or GLYMA.11G051800 or GLYMA.01G190400 or GLYMA.09G049200 or GLYMA.09G049100 or GLYMA.15G156100 or GLYMA.16G149300 or GLYMA.09G049600 or GLYMA.11G093100 or GLYMA.09G048700 or GLYMA.09G048800 or GLYMA.09G049300 or GLYMA.09G048900 or GLYMA.02G067900 or GLYMA.08G089500

906. RXN-3766 (RXN_3766_c)
   H+ + NADPH + 2'-hydroxypseudobaptigenin => NADP+ + (-)-sophorol  (cytosol)

907. RXN-3768 (RXN_3768_c)
   H+ + NADPH + (-)-sophorol => NADP+ + (3R)-3-(6-hydroxy-2H-1,3-benzodioxol-5-yl)-3,4-dihydro-2H-1-benzopyran-4,7-diol  (cytosol)

908. RXN-13700 (RXN_13700_c)
   (3R)-3-(6-hydroxy-2H-1,3-benzodioxol-5-yl)-3,4-dihydro-2H-1-benzopyran-4,7-diol => H2O + (-)-maackiain  (cytosol)

909. RXN-2054 (RXN_2054_c)
   (-)-maackiain => (+)-maackiain  (cytosol)

910. RXN-4561 (RXN_4561_c)
   H+ + NADPH + oxygen + (+)-maackiain => NADP+ + H2O + (+)-6a-hydroxymaackiain  (cytosol)

911. (+)-6a-hydroxymaackiain 3-O-methyltransferase (RXN_4002_c)
   S-adenosyl-L-methionine + (+)-6a-hydroxymaackiain => H+ + S-adenosyl-L-homocysteine + (+)-pisatin  (cytosol)
   Genes: GLYMA.13G173800

912. RXN-4319 (RXN_4319_c)
   UDP-alpha;-D-glucose + (-)-maackiain => H+ + UDP + (-)-maackiain-3-O-glucoside  (cytosol)

913. RXN-4320 (RXN_4320_c)
   malonyl-CoA + (-)-maackiain-3-O-glucoside => CoA + (-)-maackiain-3-O-glucoside-6''-malonate  (cytosol)

914. RXN-4321 (RXN_4321_c)
   H2O + (-)-maackiain-3-O-glucoside-6''-malonate => H+ + malonate + (-)-maackiain-3-O-glucoside  (cytosol)

915. (-)-maackiain-3-O-glucoside beta;-glucosidase (RXN_4322_c)
   H2O + (-)-maackiain-3-O-glucoside => beta;-D-glucose + (-)-maackiain  (cytosol)

916. RXN-4761 (RXN_4761_c)
   UDP-alpha;-D-glucose + formononetin => H+ + UDP + ononin  (cytosol)

917. RXN-4762 (RXN_4762_c)
   malonyl-CoA + ononin => CoA + formononetin-7-O-glucoside-6''-malonate  (cytosol)

918. RXN-4763 (RXN_4763_c)
   H2O + formononetin-7-O-glucoside-6''-malonate => H+ + malonate + ononin  (cytosol)

919. RXN-4764 (RXN_4764_c)
   H2O + ononin => beta;-D-glucose + formononetin  (cytosol)

920. 2,7,4'-trihydroxyisoflavanone 4'-O-methyltransferase (RXN_3624_c)
   S-adenosyl-L-methionine + 2,4',7-trihydroxyisoflavanone => H+ + S-adenosyl-L-homocysteine + (2R,3S)-2,7-dihydroxy-4'-methoxyisoflavanone  (cytosol)
   Genes: GLYMA.13G173800 or GLYMA.13G173300 or GLYMA.13G173600 or GLYMA.15G220700

921. RXN-3625 (RXN_3625_c)
   (2R,3S)-2,7-dihydroxy-4'-methoxyisoflavanone => H2O + formononetin  (cytosol)
   Genes: GLYMA.01G239500 or GLYMA.07G138600 or GLYMA.10G250300 or GLYMA.20G143400 or GLYMA.02G134100 or GLYMA.10G250200 or GLYMA.01G239400 or GLYMA.01G239300

922. RXN-4021 (RXN_4021_c)
   S-adenosyl-L-methionine + cycloartenol => H+ + S-adenosyl-L-homocysteine + 24-methylenecycloartanol  (cytosol)

923. RXN-11926 (RXN_11926_c)
   H+ + NADH + oxygen + 24-methylenecycloartanol => NAD + H2O + 4alpha;-hydroxymethyl,4beta;,14alpha;-dimethyl-9beta;,19-cyclo-5alpha;-ergost-24(241)-en-3beta;-ol  (cytosol)

924. RXN-11925 (RXN_11925_c)
   H+ + NADH + oxygen + 4alpha;-hydroxymethyl,4beta;,14alpha;-dimethyl-9beta;,19-cyclo-5alpha;-ergost-24(241)-en-3beta;-ol => NAD + 2 H2O + 4alpha;-formyl,4beta;,14alpha;-dimethyl-9beta;,19-cyclo-5alpha;-ergost-24(241)-en-3beta;-ol  (cytosol)

925. RXN-11927 (RXN_11927_c)
   NADH + oxygen + 4alpha;-formyl,4beta;,14alpha;-dimethyl-9beta;,19-cyclo-5alpha;-ergost-24(241)-en-3beta;-ol => NAD + H2O + 4alpha;-carboxy-4beta;,14alpha;-dimethyl-9beta;,19-cyclo-5alpha;-ergost-24(241)-en-3beta;-ol  (cytosol)

926. RXN-11928 (RXN_11928_c)
   NAD + 4alpha;-carboxy-4beta;,14alpha;-dimethyl-9beta;,19-cyclo-5alpha;-ergost-24(241)-en-3beta;-ol => NADH + CO2 + cycloeucalenone  (cytosol)
   Genes: GLYMA.07G107800 or GLYMA.06G058200 or GLYMA.03G002500 or GLYMA.07G143400 or GLYMA.12G159100 or GLYMA.14G223900 or GLYMA.17G262100

927. RXN-11929 (RXN_11929_c)
   H+ + NADPH + cycloeucalenone => NADP+ + cycloeucalenol  (cytosol)

928. CYCLOEUCALENOL-CYCLOISOMERASE-RXN (CYCLOEUCALENOL_CYCLOISOMERASE_RXN_c)
   cycloeucalenol => obtusifoliol  (cytosol)
   Genes: GLYMA.06G171500 or GLYMA.04G194500

929. 1.14.13.70-RXN (1_14_13_70_RXN_c)
   2 H+ + 3 NADPH + 3 oxygen + obtusifoliol => 3 NADP+ + 4 H2O + 4alpha;-methyl-5alpha;-ergosta-8,14,24(28)-trien-3beta;-ol + Formate  (cytosol)
   Genes: GLYMA.03G115300 or GLYMA.07G110900 or GLYMA.07G229800 or GLYMA.12G184700 or GLYMA.11G183400 or GLYMA.01G049100 or GLYMA.12G089100 or GLYMA.16G152200 or GLYMA.02G070900 or GLYMA.13G316600 or GLYMA.02G108500 or GLYMA.09G017300 or GLYMA.20G035300 or GLYMA.19G040300

930. 4alpha;-methyl-5alpha;-ergosta-8,14,24(28)-trien-3beta;-ol delta;14 reductase (RXN_4144_c)
   H+ + NADPH + 4alpha;-methyl-5alpha;-ergosta-8,14,24(28)-trien-3beta;-ol => NADP+ + 4alpha;-methyl-5alpha;-ergosta-8,24-dien-3beta;-ol  (cytosol)
   Genes: GLYMA.13G150900 or GLYMA.10G065700

931. RXN-4161 (RXN_4161_c)
   4alpha;-methyl-5alpha;-ergosta-8,24-dien-3beta;-ol => 24-methylenelophenol  (cytosol)
   Genes: GLYMA.09G186700 or GLYMA.13G078900 or GLYMA.09G186900 or GLYMA.09G186800

932. RXN-11930 (RXN_11930_c)
   H+ + NADH + oxygen + 24-methylenelophenol => NAD + H2O + 4alpha;-hydroxymethyl-ergosta-7,24(241)-dien-3beta;-ol  (cytosol)

933. RXN-11931 (RXN_11931_c)
   H+ + NADH + oxygen + 4alpha;-hydroxymethyl-ergosta-7,24(241)-dien-3beta;-ol => NAD + 2 H2O + 4alpha;-formyl-ergosta-7,24(241)-dien-3beta;-ol  (cytosol)

934. RXN-11932 (RXN_11932_c)
   NADH + oxygen + 4alpha;-formyl-ergosta-7,24(241)-dien-3beta;-ol => NAD + H2O + 4alpha;-carboxy-ergosta-7,24(241)-dien-3beta;-ol  (cytosol)

935. RXN-11933 (RXN_11933_c)
   NAD + 4alpha;-carboxy-ergosta-7,24(241)-dien-3beta;-ol => NADH + CO2 + episterone  (cytosol)

936. RXN-11934 (RXN_11934_c)
   H+ + NADPH + episterone => NADP+ + episterol  (cytosol)

937. RXN3O-218 (RXN3O_218_c)
   H+ + NADPH + oxygen + episterol => NADP+ + 2 H2O + 5-dehydro episterol  (cytosol)

938. RXN-707 (RXN_707_c)
   H+ + NADPH + 5-dehydro episterol => NADP+ + 24-methylenecholesterol  (cytosol)
   Genes: GLYMA.08G224200

939. RXN-4222 (RXN_4222_c)
   24-methylenecholesterol => 24-methyldesmosterol  (cytosol)
   Genes: GLYMA.12G028300 or GLYMA.11G103500

940. RXN-708 (RXN_708_c)
   H+ + NADPH + 24-methyldesmosterol => NADP+ + campesterol  (cytosol)
   Genes: GLYMA.12G028300 or GLYMA.11G103500

941. RXN-4225 (RXN_4225_c)
   H+ + NADPH + oxygen + campesterol => NADP+ + H2O + (22alpha;)-hydroxy-campesterol  (cytosol)
   Genes: GLYMA.02G057500 or GLYMA.16G068100 or GLYMA.11G067700 or GLYMA.01G175500 or GLYMA.01G120600

942. RXN-11529 (RXN_11529_c)
   H+ + NADPH + oxygen + (22alpha;)-hydroxy-campesterol => NADP+ + H2O + (22R,23R)-22,23-dihydroxycampesterol  (cytosol)
   Genes: GLYMA.02G104100 or GLYMA.02G104000 or GLYMA.02G051600 or GLYMA.11G073300 or GLYMA.08G193900 or GLYMA.04G030100 or GLYMA.01G170000 or GLYMA.07G010700

943. RXN-4242 (RXN_4242_c)
   NADP+ + campesterol => H+ + NADPH + crinosterol  (cytosol)

944. RXN-709 (RXN_709_c)
   campesterol => campest-4-en-3beta;-ol  (cytosol)

945. RXN-710 (RXN_710_c)
   NAD + campest-4-en-3beta;-ol => H+ + NADH + campest-4-en-3-one  (cytosol)

946. RXN-4231 (RXN_4231_c)
   H+ + NADPH + oxygen + campest-4-en-3-one => NADP+ + H2O + (22alpha;)-hydroxy-campest-4-en-3-one  (cytosol)
   Genes: GLYMA.02G057500 or GLYMA.16G068100 or GLYMA.11G067700 or GLYMA.01G175500 or GLYMA.01G120600

947. RXN-11530 (RXN_11530_c)
   H+ + NADPH + oxygen + (22alpha;)-hydroxy-campest-4-en-3-one => NADP+ + H2O + (22R,23R)-22,23-dihydroxy-campest-4-en-3-one  (cytosol)
   Genes: GLYMA.02G104100 or GLYMA.02G104000 or GLYMA.02G051600 or GLYMA.11G073300 or GLYMA.08G193900 or GLYMA.04G030100 or GLYMA.01G170000 or GLYMA.07G010700

948. RXN-4229 (RXN_4229_c)
   H+ + NADPH + (22alpha;)-hydroxy-campest-4-en-3-one => NADP+ + (22S,24R)-22-hydroxy-5alpha;-ergostan-3-one  (cytosol)
   Genes: GLYMA.07G144400 or GLYMA.11G010000

949. RXN-11101 (RXN_11101_c)
   H+ + NADPH + oxygen + (22S,24R)-22-hydroxy-5alpha;-ergostan-3-one => NADP+ + H2O + 3-dehydro-6-deoxoteasterone  (cytosol)
   Genes: GLYMA.02G104100 or GLYMA.02G104000 or GLYMA.02G051600 or GLYMA.11G073300 or GLYMA.08G193900 or GLYMA.04G030100 or GLYMA.01G170000 or GLYMA.07G010700

950. RXN-711 (RXN_711_c)
   H+ + NADPH + campest-4-en-3-one => NADP+ + (5alpha;)-campestan-3-one  (cytosol)
   Genes: GLYMA.07G144400 or GLYMA.11G010000

951. RXN-4230 (RXN_4230_c)
   H+ + NADPH + oxygen + (5alpha;)-campestan-3-one => NADP+ + H2O + (22S,24R)-22-hydroxy-5alpha;-ergostan-3-one  (cytosol)
   Genes: GLYMA.02G057500 or GLYMA.16G068100 or GLYMA.11G067700 or GLYMA.01G175500 or GLYMA.01G120600

952. RXN-10851 (RXN_10851_c)
   2 H+ + 2 S-sulfanylglutathione <=> hydrogen sulfide + bisorganyltrisulfane  (cytosol)

953. RXN_12618_c
   H2O + GSH => L-glutamate + L-cysteinyl-glycine  (cytosol)
   Genes: GLYMA.11G236100 or GLYMA.07G126200 or GLYMA.11G235800 or GLYMA.01G005200 or GLYMA.18G021100

954. RXN-6622 (RXN_6622_c)
   H2O + L-cysteinyl-glycine => L-cysteine + Glycine  (cytosol)

955. RXN-12019 (RXN_12019_c)
   2 H+ + AMP + Sulfite + an oxidized thioredoxin => adenosine 5'-phosphosulfate + a reduced thioredoxin  (cytosol)
   Genes: GLYMA.15G108700 or GLYMA.07G261500 or GLYMA.09G004400

956. ADENYLYLSULFATASE-RXN (ADENYLYLSULFATASE_RXN_c)
   H2O + adenosine 5'-phosphosulfate => 2 H+ + AMP + sulfate  (cytosol)
   Genes: GLYMA.19G123100 or GLYMA.19G067800 or GLYMA.18G049000 or GLYMA.18G049100 or GLYMA.15G161000 or GLYMA.01G117800 or GLYMA.01G123000 or GLYMA.U000400 or GLYMA.03G052300 or GLYMA.08G345600 or GLYMA.U000500

957. SO4_tx
   3 Pumped-PROTON_c <=> 3 H+ + sulfate  (cytosol)

958. SULFATE-ADENYLYLTRANS-RXN (SULFATE_ADENYLYLTRANS_RXN_c)
   H+ + ATP + sulfate => diphosphate + adenosine 5'-phosphosulfate  (cytosol)
   Genes: GLYMA.13G051000 or GLYMA.10G242600 or GLYMA.20G151500 or GLYMA.19G037600

959. ADENYLYLSULFKIN-RXN (ADENYLYLSULFKIN_RXN_c)
   ATP + adenosine 5'-phosphosulfate => H+ + ADP + 3-phosphoadenylylsulfate  (cytosol)
   Genes: GLYMA.17G161100 or GLYMA.05G105300 or GLYMA.19G112200 or GLYMA.01G194000 or GLYMA.11G047900 or GLYMA.16G040900

960. SULFATE-ADENYLYLTRANSFERASE-ADP-RXN (SULFATE_ADENYLYLTRANSFERASE_ADP_RXN_c)
   H+ + ADP + sulfate => phosphate + adenosine 5'-phosphosulfate  (cytosol)
   Genes: GLYMA.11G032300 or GLYMA.15G242100

961. ADP reductase (ADPREDUCT_RXN_c)
   H2O + dADP + an oxidized thioredoxin <=> ADP + a reduced thioredoxin  (cytosol)

962. CDPREDUCT-RXN (CDPREDUCT_RXN_c)
   a reduced thioredoxin + CDP => H2O + an oxidized thioredoxin + dCDP  (cytosol)

963. DCDPKIN-RXN (DCDPKIN_RXN_c)
   ATP + dCDP <=> ADP + dCTP  (cytosol)
   Genes: GLYMA.07G115900 or GLYMA.03G109500

964. DCTP-DEAM-RXN (DCTP_DEAM_RXN_c)
   H+ + H2O + dCTP => ammonium + dUTP  (cytosol)

965. DUTP-PYROP-RXN (DUTP_PYROP_RXN_c)
   H2O + dUTP => H+ + diphosphate + dUMP  (cytosol)
   Genes: GLYMA.18G048400 or GLYMA.14G207800

966. RXN-14199 (RXN_14199_c)
   2 H2O + dUTP => 2 H+ + 2 phosphate + dUMP  (cytosol)

967. RXN-14219 (RXN_14219_c)
   H2O + dUTP => H+ + phosphate + dUDP  (cytosol)

968. DUDPKIN-RXN (DUDPKIN_RXN_c)
   ATP + dUDP => ADP + dUTP  (cytosol)
   Genes: GLYMA.07G115900 or GLYMA.03G109500

969. RXN-14220 (RXN_14220_c)
   H2O + dUDP => H+ + phosphate + dUMP  (cytosol)

970. DCTP-PYROPHOSPHATASE-RXN (DCTP_PYROPHOSPHATASE_RXN_c)
   H2O + dCTP => H+ + diphosphate + dCMP  (cytosol)
   Genes: GLYMA.U013500 or GLYMA.05G101400 or GLYMA.16G083500 or GLYMA.04G133300 or GLYMA.08G345000 or GLYMA.06G197800 or GLYMA.03G089400 or GLYMA.05G023900

971. DCMP-DEAMINASE-RXN (DCMP_DEAMINASE_RXN_c)
   H+ + H2O + dCMP => ammonium + dUMP  (cytosol)
   Genes: GLYMA.17G130300 or GLYMA.05G048400

972. RXN-7913 (RXN_7913_c)
   ATP + dCMP <=> ADP + dCDP  (cytosol)
   Genes: GLYMA.03G102700 or GLYMA.07G121000

973. RXN-14187 (RXN_14187_c)
   H2O + dCDP => H+ + phosphate + dCMP  (cytosol)

974. RXN-14198 (RXN_14198_c)
   2 H2O + dCTP => 2 H+ + 2 phosphate + dCMP  (cytosol)

975. RXN-14216 (RXN_14216_c)
   H2O + dCTP => H+ + phosphate + dCDP  (cytosol)

976. RXN-9944 (RXN_9944_c)
   2 H+ + 2 a reduced ferredoxin + an oxidized thioredoxin => 2 an oxidized ferredoxin + a reduced thioredoxin  (cytosol)
   Genes: GLYMA.19G000200 or GLYMA.05G000300 or GLYMA.19G013800 or GLYMA.13G069100

977. GDPREDUCT-RXN (GDPREDUCT_RXN_c)
   GDP + a reduced thioredoxin => H2O + an oxidized thioredoxin + dGDP  (cytosol)

978. DGDPKIN-RXN (DGDPKIN_RXN_c)
   ATP + dGDP <=> ADP + dGTP  (cytosol)
   Genes: GLYMA.07G115900 or GLYMA.03G109500

979. RXN-14208 (RXN_14208_c)
   2 H2O + dGTP => 2 H+ + 2 phosphate + dGMP  (cytosol)

980. GMKALT-RXN (GMKALT_RXN_c)
   ATP + dGMP => ADP + dGDP  (cytosol)

981. RXN-14218 (RXN_14218_c)
   H2O + dGDP => H+ + phosphate + dGMP  (cytosol)

982. RXN-14217 (RXN_14217_c)
   H2O + dGTP => H+ + phosphate + dGDP  (cytosol)

983. RXN0-385 (RXN0_385_c)
   H2O + dGTP => H+ + diphosphate + dGMP  (cytosol)

984. THIOREDOXIN-REDUCT-NADPH-RXN (THIOREDOXIN_REDUCT_NADPH_RXN_c)
   H+ + NADPH + an oxidized thioredoxin => NADP+ + a reduced thioredoxin  (cytosol)
   Genes: GLYMA.15G168700 or GLYMA.01G119900 or GLYMA.18G285200 or GLYMA.10G021200 or GLYMA.16G052800 or GLYMA.16G072400 or GLYMA.10G021000 or GLYMA.13G216300 or GLYMA.02G153100 or GLYMA.15G096700 or GLYMA.13G234500 or GLYMA.19G096600 or GLYMA.05G142700 or GLYMA.02G153000 or GLYMA.01G170900 or GLYMA.02G096300 or GLYMA.03G210400 or GLYMA.06G269000 or GLYMA.10G021100 or GLYMA.18G240400 or GLYMA.03G210100 or GLYMA.10G021300 or GLYMA.07G250600 or GLYMA.06G287000 or GLYMA.19G207600 or GLYMA.19G207700 or GLYMA.15G194800 or GLYMA.09G062300 or GLYMA.07G250500 or GLYMA.02G153200 or GLYMA.13G216200 or GLYMA.10G020900 or GLYMA.15G096600 or GLYMA.15G078600 or GLYMA.13G128900 or GLYMA.09G252200 or GLYMA.03G210500 or GLYMA.19G207400 or GLYMA.09G087000 or GLYMA.19G207300 or GLYMA.12G119200 or GLYMA.03G210200 or GLYMA.10G041900 or GLYMA.11G072200 or GLYMA.17G023900 or GLYMA.10G113100 or GLYMA.01G156600 or GLYMA.11G088200 or GLYMA.02G185300 or GLYMA.16G113100

985. RXN0_267_c
   hydrogen peroxide + a reduced thioredoxin => 2 H2O + an oxidized thioredoxin  (cytosol)

986. UDPREDUCT-RXN (UDPREDUCT_RXN_c)
   UDP + a reduced thioredoxin => H2O + an oxidized thioredoxin + dUDP  (cytosol)

987. RXN-1223 (RXN_1223_c)
   H+ + UDP-alpha;-D-glucose + Sulfite => H2O + UDP-alpha;-D-sulfoquinovopyranose  (cytosol)
   Genes: GLYMA.19G133100 or GLYMA.03G131100

988. RXN-8315 (RXN_8315_c)
   H+ + Sulfite <=> bisulfite  (cytosol)

989. RXN-8149 (RXN_8149_c)
   oxygen + 2-oxoglutarate + thebaine => CO2 + succinate + formaldehyde + oripavine  (cytosol)
   Genes: GLYMA.07G209000 or GLYMA.05G137600 or GLYMA.01G061200 or GLYMA.12G235200 or GLYMA.05G096200 or GLYMA.13G264000 or GLYMA.05G094600 or GLYMA.13G366900 or GLYMA.17G025000 or GLYMA.19G073100 or GLYMA.15G240600 or GLYMA.05G137800 or GLYMA.18G184800 or GLYMA.12G235100 or GLYMA.18G184900 or GLYMA.08G149800 or GLYMA.01G056100 or GLYMA.17G108400 or GLYMA.06G008400 or GLYMA.04G008600 or GLYMA.07G176600 or GLYMA.02G124700 or GLYMA.13G222100 or GLYMA.20G011000 or GLYMA.15G090100

990. RXN-8151 (RXN_8151_c)
   oxygen + 2-oxoglutarate + oripavine => CO2 + succinate + formaldehyde + morphinone  (cytosol)
   Genes: GLYMA.02G210900 or GLYMA.12G235300 or GLYMA.07G176800 or GLYMA.09G046400 or GLYMA.05G137500 or GLYMA.14G178500 or GLYMA.02G124900 or GLYMA.01G068200 or GLYMA.07G135000 or GLYMA.02G125100 or GLYMA.08G092800 or GLYMA.13G263800 or GLYMA.13G263900 or GLYMA.20G010900 or GLYMA.15G154100 or GLYMA.02G125000

991. 2.3.1.160-RXN (2_3_1_160_RXN_c)
   acetyl-CoA + 16-epivellosimine => CoA + vinorine  (cytosol)
   Genes: GLYMA.07G000700 or GLYMA.01G168800 or GLYMA.11G074700 or GLYMA.10G061900 or GLYMA.15G049100 or GLYMA.08G101000 or GLYMA.05G144600

992. 2.3.1.162-RXN (2_3_1_162_RXN_c)
   taxa-4(20),11-dien-5alpha;-ol + acetyl-CoA => CoA + taxa-4(20),11-dien-5-alpha;-yl acetate  (cytosol)
   Genes: GLYMA.03G224000 or GLYMA.11G037200 or GLYMA.08G071800 or GLYMA.02G264600 or GLYMA.18G056200 or GLYMA.19G221100 or GLYMA.08G071400 or GLYMA.11G231600 or GLYMA.13G232400 or GLYMA.13G044100

993. 2.3.1.167-RXN (2_3_1_167_RXN_c)
   acetyl-CoA + 10-deacetylbaccatin III => CoA + baccatin III  (cytosol)
   Genes: GLYMA.05G116500

994. RXN-8857 (RXN_8857_c)
   baccatin III + (3R)-3-amino-3-phenylpropanoyl-CoA => CoA + N-debenzoyl-(3'-RS)-2'-deoxytaxol  (cytosol)
   Genes: GLYMA.11G162900

995. ACETYL-COA-ACETYLTRANSFER-RXN (ACETYL_COA_ACETYLTRANSFER_RXN_c)
   2 acetyl-CoA <=> CoA + acetoacetyl-CoA  (cytosol)
   Genes: GLYMA.02G308500 or GLYMA.14G004600 or GLYMA.07G268500 or GLYMA.17G005300

996. 3-HYDROXYBUTYRYL-COA-DEHYDROGENASE-RXN (3_HYDROXYBUTYRYL_COA_DEHYDROGENASE_RXN_c)
   H+ + NADPH + acetoacetyl-CoA => NADP+ + (S)-3-hydroxybutanoyl-CoA  (cytosol)
   Genes: GLYMA.06G254700 or GLYMA.06G238900

997. 5.1.2.3-RXN (5_1_2_3_RXN_c)
   (S)-3-hydroxybutanoyl-CoA => (R)-3-hydroxybutanoyl-CoA  (cytosol)
   Genes: GLYMA.17G027700 or GLYMA.07G246300 or GLYMA.17G027600 or GLYMA.19G089400 or GLYMA.09G191700 or GLYMA.12G104900 or GLYMA.07G085200 or GLYMA.07G246400

998. RXN-11662 (RXN_11662_c)
   NAD + (S)-3-hydroxybutanoyl-CoA <=> H+ + NADH + acetoacetyl-CoA  (cytosol)
   Genes: GLYMA.06G254700 or GLYMA.06G238900

999. HYDROXYMETHYLGLUTARYL-COA-SYNTHASE-RXN (HYDROXYMETHYLGLUTARYL_COA_SYNTHASE_RXN_c)
   H2O + acetyl-CoA + acetoacetyl-CoA => H+ + (S)-3-hydroxy-3-methylglutaryl-CoA + CoA  (cytosol)
   Genes: GLYMA.10G108800 or GLYMA.01G215500 or GLYMA.11G027000 or GLYMA.09G148500 or GLYMA.05G050300 or GLYMA.17G132300 or GLYMA.16G200200

1000. 1.1.1.34-RXN (1_1_1_34_RXN_c)
   2 H+ + 2 NADPH + (S)-3-hydroxy-3-methylglutaryl-CoA => 2 NADP+ + (R)-mevalonate + CoA  (cytosol)
   Genes: GLYMA.20G058000 or GLYMA.16G113000 or GLYMA.04G167700 or GLYMA.02G273100 or GLYMA.14G045900 or GLYMA.11G088000 or GLYMA.01G156700 or GLYMA.09G196000

1001. MEVALONATE-KINASE-RXN (MEVALONATE_KINASE_RXN_c)
   (R)-mevalonate + ATP => H+ + ADP + CPD-499_c  (cytosol)
   Genes: GLYMA.03G239000 or GLYMA.19G236200

1002. HYDROXYMETHYLGLUTARYL-COA-LYASE-RXN (HYDROXYMETHYLGLUTARYL_COA_LYASE_RXN_c)
   (S)-3-hydroxy-3-methylglutaryl-CoA => acetyl-CoA + acetoacetate  (cytosol)
   Genes: GLYMA.20G043000 or GLYMA.02G277900 or GLYMA.14G036600 or GLYMA.19G128600 or GLYMA.07G235400

1003. ACETYL-COA-CARBOXYLTRANSFER-RXN (ACETYL_COA_CARBOXYLTRANSFER_RXN_c)
   acetyl-CoA + ATP + hydrogen carbonate => H+ + phosphate + malonyl-CoA + ADP  (cytosol)
   Genes: GLYMA.04G104900 or GLYMA.06G263800 or GLYMA.10G109600 or GLYMA.07G137400 or GLYMA.06G105900 or GLYMA.05G221100 or GLYMA.18G196000 or GLYMA.08G027600 or GLYMA.18G195700 or GLYMA.13G057400 or GLYMA.15G248500 or GLYMA.18G195900 or GLYMA.19G028800 or GLYMA.18G265300 or GLYMA.18G243500 or GLYMA.11G233700 or GLYMA.15G010300 or GLYMA.18G023300 or GLYMA.13G363500 or GLYMA.09G248900

1004. NARINGENIN-CHALCONE-SYNTHASE-RXN (NARINGENIN_CHALCONE_SYNTHASE_RXN_c)
   3 H+ + 4-coumaryl-CoA + 3 malonyl-CoA => 3 CO2 + 4 CoA + 2',4,4',6'-tetrahydroxychalcone  (cytosol)
   Genes: GLYMA.08G110900 or GLYMA.05G153200 or GLYMA.08G109300 or GLYMA.08G109500 or GLYMA.08G109200 or GLYMA.11G011500 or GLYMA.09G075200 or GLYMA.08G109400 or GLYMA.08G110300 or GLYMA.08G110500 or GLYMA.19G105100 or GLYMA.08G110700 or GLYMA.01G228700 or GLYMA.02G130400 or GLYMA.01G091400 or GLYMA.06G118500 or GLYMA.08G110400 or GLYMA.09G074900 or GLYMA.13G034300 or GLYMA.05G153100

1005. Naringenin chalcone isomerase (APIGNAR_RXN_c)
   2',4,4',6'-tetrahydroxychalcone => (2S)-naringenin  (cytosol)

1006. naringenin 2-hydroxylase (RXN_14069_c)
   NADPH + oxygen + (2S)-naringenin => NADP+ + H2O + 2-hydroxynaringenin  (cytosol)

1007. RXN-11684 (RXN_11684_c)
   H+ + 2-hydroxynaringenin <=> naringenin dibenzoylmethane tautomer  (cytosol)

1008. naringenin dibenzoylmethane tautomer C-glucosyltransferase (RXN_11685_c)
   UDP-alpha;-D-glucose + naringenin dibenzoylmethane tautomer => 2 H+ + UDP + 8C-glucosyl-2-hydroxynaringenin  (cytosol)
   Genes: GLYMA.16G212000 or GLYMA.09G162400